A KEGG organism pathway
Organism: Methylomonas sp. UP202 (Prokaryotes > Bacteria > other Gammaproteobacteria > Methylomonas)
Derived from the reference map by orthology, which does not show that the pathway is active here.
Only part of this genome's gene assignments is listed here.

Reaction sequence 1:
(1) Glycerone phosphate <=> D-Glyceraldehyde 3-phosphate. D-Glyceraldehyde 3-phosphate <=> Glycerone phosphate (R01015, EC 5.3.1.1). Catalysed by triosephosphate isomerase (TIM): tpiA (QC632_09860).
(2) D-Glyceraldehyde 3-phosphate <=> 3-Phospho-D-glyceroyl phosphate. D-Glyceraldehyde 3-phosphate + Orthophosphate + NAD+ <=> 3-Phospho-D-glyceroyl phosphate + NADH + H+ (R01061, EC 1.2.1.12). Catalysed by glyceraldehyde 3-phosphate dehydrogenase (phosphorylating): QC632_05970, gap (QC632_17840).
(3) 3-Phospho-D-glyceroyl phosphate <=> 3-Phospho-D-glycerate. ATP + 3-Phospho-D-glycerate <=> ADP + 3-Phospho-D-glyceroyl phosphate (R01512, EC 2.7.2.3). Catalysed by phosphoglycerate kinase: QC632_20165.
(4) 3-Phospho-D-glycerate <=> 2-Phospho-D-glycerate. 2-Phospho-D-glycerate <=> 3-Phospho-D-glycerate (R01518, EC 5.4.2.12). Catalysed by 2,3-bisphosphoglycerate-independent phosphoglycerate mutase: gpmI (QC632_06895).
(5) 2-Phospho-D-glycerate <=> Phosphoenolpyruvate. 2-Phospho-D-glycerate <=> Phosphoenolpyruvate + H2O (R00658, EC 4.2.1.11). Catalysed by enolase 1/2/3: eno (QC632_04980).
(6) Phosphoenolpyruvate => Pyruvate. ATP + Pyruvate <=> ADP + Phosphoenolpyruvate (R00200, EC 2.7.1.40). Catalysed by pyruvate kinase: pyk (QC632_17835).

Reaction sequence 2:
(1) Pyruvate + Thiamin diphosphate => 2-(alpha-Hydroxyethyl)thiamine diphosphate. Pyruvate + Thiamin diphosphate <=> 2-(alpha-Hydroxyethyl)thiamine diphosphate + CO2 (R00014, EC 1.2.4.1). Catalysed by pyruvate dehydrogenase E1 component: aceE (QC632_00775).
(2) 2-(alpha-Hydroxyethyl)thiamine diphosphate + Enzyme N6-(lipoyl)lysine <=> [Dihydrolipoyllysine-residue acetyltransferase] S-acetyldihydrolipoyllysine + Thiamin diphosphate (R03270, EC 1.2.4.1). Catalysed by pyruvate dehydrogenase E1 component: aceE.
(3) [Dihydrolipoyllysine-residue acetyltransferase] S-acetyldihydrolipoyllysine <=> Acetyl-CoA + Enzyme N6-(dihydrolipoyl)lysine. Acetyl-CoA + Enzyme N6-(dihydrolipoyl)lysine <=> CoA + [Dihydrolipoyllysine-residue acetyltransferase] S-acetyldihydrolipoyllysine (R02569, EC 2.3.1.12). Catalysed by pyruvate dehydrogenase E2 component (dihydrolipoyllysine-residue acetyltransferase): aceF (QC632_00770).
Alternative to steps 1-3: Pyruvate => Acetyl-CoA. Pyruvate + CoA + NAD+ <=> Acetyl-CoA + CO2 + NADH + H+ (R00209, EC 1.2.1.104). Catalysed by pyruvate dehydrogenase E1 component: aceE; dihydrolipoyl dehydrogenase: lpdA (QC632_00450); pyruvate dehydrogenase E2 component (dihydrolipoyllysine-residue acetyltransferase): aceF. Alternatively: 2 Reduced ferredoxin + Acetyl-CoA + CO2 + 2 H+ <=> 2 Oxidized ferredoxin + Pyruvate + CoA (R01196, EC 1.2.7.1). Catalysed by pyruvate-ferredoxin/flavodoxin oxidoreductase: nifJ (QC632_20055). Alternatively: Pyruvate + CoA + Oxidized flavodoxin <=> Acetyl-CoA + CO2 + Reduced flavodoxin (R10866, EC 1.2.8.1). Catalysed by pyruvate-ferredoxin/flavodoxin oxidoreductase: nifJ.
(4) Enzyme N6-(dihydrolipoyl)lysine <=> Enzyme N6-(lipoyl)lysine. Enzyme N6-(dihydrolipoyl)lysine + NAD+ <=> Enzyme N6-(lipoyl)lysine + NADH + H+ (R07618, EC 1.8.1.4). Catalysed by dihydrolipoyl dehydrogenase: lpdA.

Reaction sequence 3 (genes listed for only part of it):
(1) alpha-D-Glucose => alpha-D-Glucose 6-phosphate. ATP + alpha-D-Glucose <=> ADP + alpha-D-Glucose 6-phosphate (R01786, EC 2.7.1.2). Catalysed by glucokinase: glk (QC632_21405).
(2) alpha-D-Glucose 6-phosphate <=> D-Fructose 6-phosphate (R13199, EC 5.3.1.9). Catalysed by glucose-6-phosphate isomerase: pgi (QC632_01555).
(3) D-Fructose 6-phosphate => D-Fructose 1,6-bisphosphate. Reaction R00756 or R05805.
(4) D-Fructose 1,6-bisphosphate <=> Glycerone phosphate + D-Glyceraldehyde 3-phosphate (R01068, EC 4.1.2.13). Catalysed by fructose-bisphosphate aldolase, class II: fbaA (QC632_02130), fba (QC632_06900).
(5) Glycerone phosphate <=> D-Glyceraldehyde 3-phosphate. Reaction R01015 (tpiA), as in step 1 of reaction sequence 1.
(6) D-Glyceraldehyde 3-phosphate <=> 3-Phospho-D-glyceroyl phosphate. Reaction R01061 (QC632_05970, gap), as in step 2 of reaction sequence 1.
(7) 3-Phospho-D-glyceroyl phosphate <=> 3-Phospho-D-glycerate. Reaction R01512 (QC632_20165), as in step 3 of reaction sequence 1.
(8) 3-Phospho-D-glycerate <=> 2-Phospho-D-glycerate. Reaction R01518 (gpmI), as in step 4 of reaction sequence 1.
(9) 2-Phospho-D-glycerate <=> Phosphoenolpyruvate. Reaction R00658 (eno), as in step 5 of reaction sequence 1.
(10) Phosphoenolpyruvate => Pyruvate. Reaction R00200 (pyk), as in step 6 of reaction sequence 1.

Further reactions:
D-Fructose 1,6-bisphosphate => D-Fructose 6-phosphate. D-Fructose 1,6-bisphosphate + H2O <=> D-Fructose 6-phosphate + Orthophosphate (R00762, EC 3.1.3.11). Catalysed by fructose-1,6-bisphosphatase I: QC632_15870.
beta-D-Glucose => beta-D-Glucose 6-phosphate. ATP + beta-D-Glucose <=> ADP + beta-D-Glucose 6-phosphate (R01600, EC 2.7.1.2). Catalysed by glucokinase: glk.
alpha-D-Glucose 6-phosphate <=> beta-D-Glucose 6-phosphate (R02739, EC 5.3.1.9). Catalysed by glucose-6-phosphate isomerase: pgi.
alpha-D-Glucose 6-phosphate <=> beta-D-Fructose 6-phosphate (R02740, EC 5.3.1.9). Catalysed by glucose-6-phosphate isomerase: pgi.
D-Fructose 6-phosphate <=> D-Fructose 1,6-bisphosphate. Diphosphate + D-Fructose 6-phosphate <=> Orthophosphate + D-Fructose 1,6-bisphosphate (R00764, EC 2.7.1.90). Catalysed by diphosphate-dependent phosphofructokinase: QC632_02560.
Pyruvate <=> Phosphoenolpyruvate. ATP + Pyruvate + H2O <=> AMP + Phosphoenolpyruvate + Orthophosphate (R00199, EC 2.7.9.2). Catalysed by pyruvate, water dikinase: ppsA (QC632_16285).
Pyruvate <=> Phosphoenolpyruvate. ATP + Pyruvate + Orthophosphate <=> AMP + Phosphoenolpyruvate + Diphosphate (R00206, EC 2.7.9.1). Catalysed by pyruvate, orthophosphate dikinase: ppdK (QC632_09275).
Acetate => Acetyl-CoA. ATP + Acetate + CoA <=> AMP + Diphosphate + Acetyl-CoA (R00235, EC 6.2.1.1). Catalysed by acetyl-CoA synthetase: acs (QC632_10605).
Ethanol <=> Acetaldehyde. Ethanol + NADP+ <=> Acetaldehyde + NADPH + H+ (R00746, EC 1.1.1.2). Catalysed by alcohol dehydrogenase (NADP+): QC632_23065.
Ethanol <=> Acetaldehyde. Ethanol + NAD+ <=> Acetaldehyde + NADH + H+ (R00754, EC 1.1.1.1). Catalysed by alcohol dehydrogenase, propanol-preferring: QC632_21925.
D-Glucose 1-phosphate <=> alpha-D-Glucose 6-phosphate (R00959, EC 5.4.2.2). Catalysed by phosphoglucomutase: QC632_00740; phosphomannomutase / phosphoglucomutase: QC632_05840.
Ethanol <=> Acetaldehyde. Ethanol + 2 Ferricytochrome cL <=> Acetaldehyde + 2 Ferrocytochrome cL + 2 H+ (R09127, EC 1.1.2.7). Catalysed by methanol dehydrogenase (cytochrome c) subunit 1: QC632_14615; methanol dehydrogenase (cytochrome c) subunit 2: QC632_14600.

This pathway is Glycolysis / Gluconeogenesis - Methylomonas sp. UP202.
KEGG pathway meup00010
Class: Metabolism > Carbohydrate metabolism

Glycolysis is the process of converting glucose into pyruvate and generating small amounts of ATP (energy) and NADH (reducing power). It is a central pathway that produces important precursor metabolites: six-carbon compounds of glucose-6P and fructose-6P and three-carbon compounds of glycerone-P, glyceraldehyde-3P, glycerate-3P, phosphoenolpyruvate, and pyruvate. Acetyl-CoA, another important precursor metabolite, is produced by oxidative decarboxylation of pyruvate. When the enzyme genes of this pathway are examined in completely sequenced genomes, the reaction steps of three-carbon compounds from glycerone-P to pyruvate form a conserved core module, which is found in almost all organisms and which sometimes contains operon structures in bacterial genomes. Gluconeogenesis is a synthesis pathway of glucose from noncarbohydrate precursors. It is essentially a reversal of glycolysis with minor variations of alternative paths.

Modules complete in this genome:
Glycolysis, core module involving three-carbon compounds (M00002)
Pyruvate oxidation, pyruvate => acetyl-CoA (M00307)
